Vitamin B6 metabolism in Butyricicoccus sp. N15.MGS-46
Subsystem of 1828555.0 (lanl/friendlyNets), a genome-scale metabolic model of Butyricicoccus sp. N15.MGS-46. It holds 7 reactions and 6 genes.
The model file names no subsystems; reactions are grouped by the subsystem or pathway that their identifiers have in BiGG, VMH, KEGG or MetaCyc, so a group may be only a fragment of its pathway.

1. O-Phospho-4-hydroxy-L-threonine phospho-lyase (adding water), EC 4.2.3.1
   4-(Phosphonooxy)-threonine + H2O → 4-Hydroxy-L-threonine + Phosphate  (cytosol)
   Genes: WP_118480717.1

2. ATP:pyridoxine 5'-phosphotransferase, EC 2.7.1.-, 2.7.1.35
   Pyridoxol + ATP → Pyridoxine phosphate + ADP + H+  (cytosol)
   Genes: WP_118478848.1

3. ATP:pyridoxal 5'-phosphotransferase, EC 2.7.1.35
   PM + ATP → Pyridoxamine phosphate + ADP + H+  (cytosol)
   Genes: WP_118478848.1

4. Pyridoxal 5-phosphate synthase
   L-Glutamine + Glyceraldehyde3-phosphate + D-Ribulose5-phosphate → 3 H2O + Phosphate + Pyridoxal phosphate + L-Glutamate + H+  (cytosol)
   Genes: WP_118480077.1 or WP_118480075.1

5. pyridoxal-5'-phosphate phosphohydrolase, EC 3.1.3.74
   Pyridoxal phosphate + H2O → Pyridoxal + Phosphate  (cytosol)
   Genes: WP_158575074.1

6. ATP:pyridoxal 5'-phosphotransferase, EC 2.7.1.35
   ATP + Pyridoxal → ADP + Pyridoxal phosphate + H+  (cytosol)
   Genes: WP_118478848.1

7. O-Phospho-4-hydroxy-L-threonine:2-oxoglutarate aminotransferase, EC 2.6.1.52
   2-Oxoglutarate + 4-(Phosphonooxy)-threonine ⇌ 2-Oxo-3-hydroxy-4-phosphobutanoate + L-Glutamate  (cytosol)
   Genes: WP_270477180.1